AGORA2 Actinobacillus pleuropneumoniae serovar 13 str N273: Nitrogen metabolism
Organism: Actinobacillus pleuropneumoniae serovar 13 str N273
3 reactions and 4 genes.

- H2O + NAD+ + Ammonium <=> 2 H+ + Hydroxylamine + NADH in the cytosol. NADH:hydroxylamine oxidoreductase, encoded by APPSER13_RS08135 or WP_043995206.1.
- Ferricytochrome c + H2O + Nitric oxide <=> Ferrocytochrome C + 2 H+ + Nitrite in the cytosol. Cytochrome cd1 nitrite reductase (EC:1.7.2.1), encoded by 754262.3.2136_43.peg.
- H2O + Nitric oxide + Oxidized azurin <=> 2 H+ + Nitrite + Reduced azurin in the cytosol. Reduced azurin oxygen oxidoreductase, encoded by APPSER13_RS10725.

Genes: APPSER13_RS08135, WP_043995206.1, 754262.3.2136_43.peg, APPSER13_RS10725